m9-EX_glc_e:7.44Context_Model (extrevaro/e-merlin): Tryptophan metabolism
Organism: Pseudomonas putida KT2440
3 reactions and 4 genes.
The model file names no subsystems; reactions are grouped by the subsystem or pathway that their identifiers have in BiGG, VMH, KEGG or MetaCyc, so a group may be only a fragment of its pathway.

reaction | equation | compartment | EC | gene rule | PMID
L-Tryptophan decarboxy-lyase | H+ + L-Tryptophan => CO2 + Tryptamine cytosol | cytosol | 4.1.1.28 | PP_2552 | -
Tryptamine:oxygen oxidoreductase(deaminating)(flavin-containing) | H2O + O2 + Tryptamine cytosol => Hydrogen peroxide + Indole 3 acetaldehyde C10H9NO + Ammonium | cytosol | 1.4.3.21, 1.4.3.22, 1.4.3.4 | PP_4983 | -
Aldehyde dehydrogenase (indole-3-acetaldehyde, NAD) | H2O + Indole 3 acetaldehyde C10H9NO + Nicotinamide adenine dinucleotide => 2 H+ + Indole 3 acetate C10H8NO2 + Nicotinamide adenine dinucleotide - reduced | cytosol | 1.2.1.3 | PP_0545 or PP_2694 | -